# Mycolic acid biosynthesis - Burkholderia thailandensis E264
KEGG pathway bte00074
Organism: Burkholderia thailandensis E264 (Prokaryotes > Bacteria > Betaproteobacteria > Burkholderia)
The steps and any description are KEGG's general ones. This genome's genes are matched to them by orthology.
Class: Metabolism > Lipid metabolism

Reactions:
  Malonyl-CoA + Acyl-carrier protein => Malonyl-[acyl-carrier protein]. Malonyl-CoA + Acyl-carrier protein <=> CoA + Malonyl-[acyl-carrier protein] (R01626, EC 2.3.1.39). Catalysed by [acyl-carrier-protein] S-malonyltransferase: fabD-1 (BTH_I1718), BTH_I2797.
  Apo-[acyl-carrier protein] => Acyl-carrier protein. CoA + Apo-[acyl-carrier protein] <=> Adenosine 3',5'-bisphosphate + Acyl-carrier protein (R01625, EC 2.7.8.7). Catalysed by holo-[acyl-carrier protein] synthase: BTH_I1734.

Other genes on the map:
  acpP (BTH_I1720): acyl carrier protein [K02078]
  BTH_II0846: BapB protein [K02078]
